AGORA2 Lactobacillus plantarum subsp plantarum ATCC 14917: Alanine and aspartate metabolism
Organism: Lactobacillus plantarum subsp plantarum ATCC 14917
9 reactions and 17 genes.
Reactions are grouped by the subsystem they have in other AGORA2 strains.

- L-alanine <-> D-alanine in the cytoplasm. Alanine Racemase (EC 5.1.1.1), encoded by 525338.3.380.peg.
- 2 D-alanine + ATP -> ADP + D-Alanyl-D-alanine + H+ + phosphate in the cytoplasm. D-alanine--D-alanine ligase (EC 6.3.2.4), encoded by 525338.3.peg.1770.
- N(omega)-(L-Arginino)succinate <-> L-arginine + Fumarate in the cytoplasm. Argininosuccinate Lyase (EC 4.3.2.1), encoded by 525338.3.1356_26.peg or 525338.3.2602_25.peg.
- L-aspartate + ATP + L-citrulline -> AMP + N(omega)-(L-Arginino)succinate + H+ + Diphosphate in the cytoplasm. Argininosuccinate Synthase (EC 6.3.4.5), encoded by 525338.3.1355_23.peg.
- L-aspartate + ATP + L-glutamine + H2O -> AMP + L-asparagine + L-glutamate + H+ + Diphosphate in the cytoplasm. Asparagine Synthase (Glutamine-Hydrolysing) (EC 6.3.5.4), encoded by 525338.3.1530_12.peg or 525338.3.2755_12.peg.
- L-asparagine + H2O -> L-aspartate + Ammonium in the cytoplasm. L-Asparagine Amidohydrolase / Cyanoamino Acid Metabolism / Nitrogen Metabolism Ec:3.5.1.1 Ec:3.5.1.38, encoded by 525338.3.789_15.peg.
- L-aspartate + ATP + Ammonium -> AMP + L-asparagine + H+ + Diphosphate in the cytoplasm. asparagine synthetase (EC 6.3.1.1), encoded by 525338.3.1511.peg.
- L-aspartate -> Fumarate + Ammonium in the cytoplasm. L-aspartase (EC 4.3.1.1), encoded by 525338.3.peg.1180 or 525338.3.peg.1529 or 525338.3.peg.2826 or 525338.3.peg.2966.
- 2-Oxoglutarate + L-aspartate <-> L-glutamate + Oxaloacetate in the cytoplasm. Aspartate Transaminase (EC 2.6.1.1), encoded by 525338.3.1877.peg or 525338.3.2324.peg or 525338.3.2910.peg or 525338.3.834.peg.

Genes: 525338.3.peg.1770, 525338.3.380.peg, 525338.3.1356_26.peg, 525338.3.2602_25.peg, 525338.3.1355_23.peg, 525338.3.1530_12.peg, 525338.3.2755_12.peg, 525338.3.1511.peg, 525338.3.peg.1180, 525338.3.peg.1529, 525338.3.peg.2826, 525338.3.peg.2966, 525338.3.1877.peg, 525338.3.2324.peg, 525338.3.2910.peg, 525338.3.834.peg, 525338.3.789_15.peg